One subsystem of KBase model GCF_000007925.1, a genome-scale metabolic model of Prochlorococcus marinus subsp. marinus str. CCMP1375: 7 reactions and 6 genes.
The model file names no subsystems; reactions are grouped by the subsystem or pathway that their identifiers have in BiGG, VMH, KEGG or MetaCyc, so a group may be only a fragment of its pathway.

1. (S)-Malate:(acceptor) oxidoreductase, EC 1.1.5.4
   FAD + H+ + L-Malate <=> Oxaloacetate + FADH2  (cytosol)
   Genes: Pro_0418

2. phosphate:oxaloacetate carboxy-lyase (adding phosphate;phosphoenolpyruvate-forming), EC 4.1.1.31
   Phosphate + Oxaloacetate + H+ <=> H2O + CO2 + Phosphoenolpyruvate  (cytosol)
   Genes: Pro_1730

3. (S)-Lactate:ferricytochrome-c 2-oxidoreductase, EC 1.1.2.3
   2 Cytochrome c3+ + L-Lactate <=> Pyruvate + 2 H+ + 2 Cytochrome c2+  (cytosol)
   Genes: Pro_1754

4. (R)-Lactate:ferricytochrome-c 2-oxidoreductase, EC 1.1.2.4
   2 Cytochrome c3+ + D-Lactate <=> Pyruvate + 2 H+ + 2 Cytochrome c2+  (cytosol)
   Genes: Pro_1755

5. (R)-Lactate:NAD+ oxidoreductase, EC 1.1.1.28
   NAD + D-Lactate <=> NADH + Pyruvate + H+  (cytosol)
   Genes: Pro_1755

6. (R)-S-Lactoylglutathione hydrolase, EC 3.1.2.6
   H2O + (R)-S-Lactoylglutathione => GSH + H+ + D-Lactate  (cytosol)
   Genes: Pro_0561

7. (R)-S-Lactoylglutathione methylglyoxal-lyase (isomerizing), EC 4.4.1.5
   (R)-S-Lactoylglutathione <=> GSH + 2-Oxopropanal  (cytosol)
   Genes: Pro_0234

Genes: Pro_0418, Pro_1755, Pro_1730, Pro_1754, Pro_0561, Pro_0234

Subsystem: Pyruvate metabolism